Purine catabolism in Streptococcus intermedius F0413
Subsystem of AGORA2 Streptococcus intermedius F0413, a genome-scale metabolic model of Streptococcus intermedius F0413, version 2.01. It holds 10 reactions and 13 genes.

- 5-amino-1-(5-phospho-D-ribosyl)imidazole-4-carboxylate + H+ -> 5-amino-1-(5-phospho-D-ribosyl)imidazole + CO2 in the cytosol. 5aizc decarboxylase (EC 4.1.1.21), encoded by (HMPREF9177_RS08500 and HMPREF9177_RS08495) or HMPREF9177_RS08495 or HMPREF9177_RS08500.
- 5-Hydroxyisourate + H2O <-> 5-Hydroxy-2-oxo-4-ureido-2,5-dihydro-1H-imidazole-5-carboxylate + H+ in the cytosol. 5-Hydroxyisourate amidohydrolase, encoded by WP_003072603.1 or HMPREF9177_RS02050.
- Nebularine + phosphate <-> Purine + alpha-D-Ribose 1-phosphate in the cytosol. Purine nucleoside:orthophosphate ribosyltransferase, encoded by DQN42_RS03515 or WP_037584528.1.
- Guanosine + phosphate <-> Guanine + alpha-D-Ribose 1-phosphate in the cytosol. Purine-Nucleoside Phosphorylase (Guanosine) (EC 2.4.2.1, 2.4.2.15), encoded by (HMPREF9177_RS03445 or HMPREF9177_RS03440) or (DQN42_RS03515 or WP_037584528.1).
- Deoxyguanosine + phosphate <-> 2-Deoxy-D-ribose 1-phosphate + Guanine in the cytosol. Purine-Nucleoside Phosphorylase (Deoxyguanosine) (EC 2.4.2.1, 2.4.2.4), encoded by (HMPREF9177_RS03440 or HMPREF9177_RS03445) or (WP_037584528.1 or DQN42_RS03515).
- 2-deoxyadenosine + phosphate <-> 2-Deoxy-D-ribose 1-phosphate + Adenine in the cytosol. Purine-Nucleoside Phosphorylase (Deoxyadenosine) (EC 2.4.2.1), encoded by (HMPREF9177_RS03445 or HMPREF9177_RS03440) or (WP_037584528.1 or DQN42_RS03515).
- Deoxyinosine + phosphate <-> 2-Deoxy-D-ribose 1-phosphate + Hypoxanthine in the cytosol. Purine-Nucleoside Phosphorylase (Deoxyinosine) (EC 2.4.2.1, 2.4.2.4), encoded by (HMPREF9177_RS03445 or HMPREF9177_RS03440) or (WP_037584528.1 or DQN42_RS03515).
- Inosine + phosphate <-> Hypoxanthine + alpha-D-Ribose 1-phosphate in the cytosol. Purine-Nucleoside Phosphorylase (Inosine) (EC 2.4.2.1, 2.4.2.15), encoded by (HMPREF9177_RS03445 or HMPREF9177_RS03440) or (DQN42_RS03515 or WP_037584528.1).
- phosphate + Urate-3-ribonucleoside <-> alpha-D-Ribose 1-phosphate + Urate in the cytosol. Urate-3-ribonucleoside:orthophosphate D-ribosyltransferase, encoded by WP_003072844.1 or HMPREF9177_RS02720.
- 5-Phospho-alpha-D-ribose 1-diphosphate + Xanthine -> Diphosphate + Xanthosine 5-phosphate in the cytosol. xanthine phosphoribosyltransferase (EC 2.4.2.22, 2.4.2.8), encoded by HMPREF9177_RS09625 or (WP_003072707.1 or HMPREF9177_RS02390).

Genes: HMPREF9177_RS08500, HMPREF9177_RS08495, WP_003072603.1, HMPREF9177_RS02050, DQN42_RS03515, WP_037584528.1, HMPREF9177_RS03445, HMPREF9177_RS03440, WP_003072844.1, HMPREF9177_RS02720, HMPREF9177_RS09625, WP_003072707.1, HMPREF9177_RS02390